One subsystem of bin14.fa_assembly.RAST.mdl (vicru93/Community-scale-metabolic-modelling-in-AD), a genome-scale metabolic model of an organism or community that the file does not name: 11 reactions and 23 genes.
The model file names no subsystems; reactions are grouped by the subsystem or pathway that their identifiers have in BiGG, VMH, KEGG or MetaCyc, so a group may be only a fragment of its pathway.

- GLCN → H2O + 2-keto-3-deoxygluconate in the cytosol. D-gluconate hydro-lyase (2-dehydro-3-deoxy-D-gluconate-forming) (EC 4.2.1.39, 4.2.1.140), encoded by bin14.fa_assembly.RAST.CDS.702_mRNA and bin14.fa_assembly.RAST.CDS.702.
- ATP + 2-keto-3-deoxygluconate → ADP + H+ + 2-Keto-3-deoxy-6-phosphogluconate in the cytosol. ATP:2-dehydro-3-deoxy-D-gluconate 6-phosphotransferase (EC 2.7.1.178, 2.7.1.45), encoded by bin14.fa_assembly.RAST.CDS.993 and bin14.fa_assembly.RAST.CDS.993_mRNA.
- 2-Keto-3-deoxy-6-phosphogluconate → Pyruvate + Glyceraldehyde3-phosphate in the cytosol. 2-dehydro-3-deoxy-D-gluconate-6-phosphate D-glyceraldehyde-3-phosphate-lyase (EC 4.1.2.-, 4.1.2.14), encoded by bin14.fa_assembly.RAST.CDS.1360.
- 2-keto-3-deoxygluconate ⇌ Pyruvate + D-Glyceraldehyde in the cytosol. 2-dehydro-3-deoxy-D-gluconate D-glyceraldehyde-lyase (pyruvate-forming) (EC 4.1.2.-, 4.1.2.51), encoded by bin14.fa_assembly.RAST.CDS.1360.
- Glyceraldehyde3-phosphate + Sedoheptulose7-phosphate ⇌ D-fructose-6-phosphate + D-Erythrose4-phosphate in the cytosol. sedoheptulose-7-phosphate:D-glyceraldehyde-3-phosphate glyceronetransferase (EC 2.2.1.2), encoded by bin14.fa_assembly.RAST.CDS.229 and bin14.fa_assembly.RAST.CDS.1274_mRNA and bin14.fa_assembly.RAST.CDS.229_mRNA and bin14.fa_assembly.RAST.CDS.1274.
- deoxyribose-5-phosphate ⇌ Acetaldehyde + Glyceraldehyde3-phosphate in the cytosol. 2-deoxy-D-ribose-5-phosphate acetaldehyde-lyase (D-glyceraldehyde-3-phosphate-forming) (EC 4.1.2.4), encoded by bin14.fa_assembly.RAST.CDS.389 and bin14.fa_assembly.RAST.CDS.389_mRNA.
- Glyceraldehyde3-phosphate + Sedoheptulose7-phosphate ⇌ ribose-5-phosphate + D-Xylulose5-phosphate in the cytosol. Sedoheptulose-7-phosphate:D-glyceraldehyde-3-phosphate glycolaldehyde transferase (EC 2.2.1.1), encoded by (bin14.fa_assembly.RAST.CDS.2015_mRNA and bin14.fa_assembly.RAST.CDS.2015) or (bin14.fa_assembly.RAST.CDS.2004 and bin14.fa_assembly.RAST.CDS.2004_mRNA) or (bin14.fa_assembly.RAST.CDS.2003_mRNA and bin14.fa_assembly.RAST.CDS.2003).
- ATP + ribose-5-phosphate ⇌ AMP + H+ + PRPP in the cytosol. ATP:D-ribose-5-phosphate diphosphotransferase (EC 2.7.6.1), encoded by bin14.fa_assembly.RAST.CDS.976_mRNA and bin14.fa_assembly.RAST.CDS.976.
- D-Ribulose5-phosphate ⇌ D-Xylulose5-phosphate in the cytosol. D-Ribulose-5-phosphate 3-epimerase (EC 5.1.3.1), encoded by bin14.fa_assembly.RAST.CDS.796 and bin14.fa_assembly.RAST.CDS.796_mRNA.
- NADP + 6-Phospho-D-gluconate → NADPH + CO2 + D-Ribulose5-phosphate in the cytosol. 6-Phospho-D-gluconate:NADP+ 2-oxidoreductase (decarboxylating) (EC 1.1.1.351, 1.1.1.44), encoded by bin14.fa_assembly.RAST.CDS.1524_mRNA and bin14.fa_assembly.RAST.CDS.1524.
- D-Ribulose5-phosphate → ribose-5-phosphate in the cytosol. D-ribose-5-phosphate aldose-ketose-isomerase (EC 5.3.1.6), no gene assigned.

Subsystem: Pentose phosphate pathway